AGORA2 Oscillibacter nov ERR1022355: Purine synthesis
Organism: Oscillibacter nov ERR1022355
11 reactions and 9 genes.
Reactions are grouped by the subsystem they have in other AGORA2 strains.

- N6-(1,2-Dicarboxyethyl)-AMP <-> AMP + Fumarate in the cytoplasm. adenylsuccinate lyase (EC 4.3.2.2), encoded by ERR1022355.contigs.RAST.CDS.1683.
- (S)-2-[5-Amino-1-(5-phospho-D-ribosyl)imidazole-4-carboxamido]succinate <-> 5-Amino-1-(5-Phospho-D-ribosyl)imidazole-4-carboxamide + Fumarate in the cytoplasm. adenylosuccinate lyase (EC 4.3.2.2), encoded by ERR1022355.contigs.RAST.CDS.1683.
- 10-Formyltetrahydrofolate + 5-Amino-1-(5-Phospho-D-ribosyl)imidazole-4-carboxamide <-> 5-Formamido-1-(5-phospho-D-ribosyl)imidazole-4-carboxamide + 5,6,7,8-Tetrahydrofolate in the cytoplasm. Phosphoribosylaminoimidazolecarboxamide Formyltransferase (EC 2.1.2.3), encoded by ERR1022355.contigs.RAST.CDS.2572 and ERR1022355.contigs.RAST.CDS.2572.
- H2O + IMP <-> 5-Formamido-1-(5-phospho-D-ribosyl)imidazole-4-carboxamide in the cytoplasm. IMP Cyclohydrolase (EC 2.1.2.3, 3.5.4.10), encoded by ERR1022355.contigs.RAST.CDS.2572 and ERR1022355.contigs.RAST.CDS.2572.
- L-glutamine + H2O + 5-Phospho-alpha-D-ribose 1-diphosphate -> L-glutamate + Diphosphate + 5-Phospho-beta-D-ribosylamine in the cytoplasm. Glutamine Phosphoribosyldiphosphate Amidotransferase (EC 2.4.2.14), encoded by ERR1022355.contigs.RAST.CDS.2576.
- ATP + Glycine + 5-Phospho-beta-D-ribosylamine -> ADP + N1-(5-Phospho-D-ribosyl)glycinamide + H+ + phosphate in the cytoplasm. phosphoribosylglycinamide synthetase (EC 6.3.4.13), encoded by ERR1022355.contigs.RAST.CDS.2571.
- 10-Formyltetrahydrofolate + N1-(5-Phospho-D-ribosyl)glycinamide -> N2-Formyl-N1-(5-phospho-D-ribosyl)glycinamide + H+ + 5,6,7,8-Tetrahydrofolate in the cytoplasm. phosphoribosylglycinamide formyltransferase, irreversible (EC 2.1.2.2), encoded by ERR1022355.contigs.RAST.CDS.2574.
- ATP + N2-Formyl-N1-(5-phospho-D-ribosyl)glycinamide + L-glutamine + H2O -> ADP + 2-(Formamido)-N1-(5-phospho-D-ribosyl)acetamidine + L-glutamate + H+ + phosphate in the cytoplasm. Phosphoribosylformylglycinamidine Synthase (EC 6.3.5.3), encoded by ERR1022355.contigs.RAST.CDS.2570 and ERR1022355.contigs.RAST.CDS.2570 and unknown gene.
- ATP + 2-(Formamido)-N1-(5-phospho-D-ribosyl)acetamidine -> ADP + 5-amino-1-(5-phospho-D-ribosyl)imidazole + 2 H+ + phosphate in the cytoplasm. phosphoribosylaminoimidazole synthase (EC 6.3.3.1), encoded by ERR1022355.contigs.RAST.CDS.2575.
- 5-amino-1-(5-phospho-D-ribosyl)imidazole + ATP + Bicarbonate -> 5-amino-1-(5-phospho-D-ribosyl)imidazole-4-carboxylate + ADP + H+ + phosphate in the cytoplasm. Phosphoribosylaminoimidazole carboxylase (EC 4.1.1.21), encoded by unknown gene and ERR1022355.contigs.RAST.CDS.2578.
- 5-amino-1-(5-phospho-D-ribosyl)imidazole-4-carboxylate + L-aspartate + ATP -> (S)-2-[5-Amino-1-(5-phospho-D-ribosyl)imidazole-4-carboxamido]succinate + ADP + H+ + phosphate in the cytoplasm. phosphoribosylaminoimidazolesuccinocarboxamide synthase (EC 6.3.2.6), encoded by ERR1022355.contigs.RAST.CDS.2577.

Genes: ERR1022355.contigs.RAST.CDS.1683, ERR1022355.contigs.RAST.CDS.2572, ERR1022355.contigs.RAST.CDS.2578, ERR1022355.contigs.RAST.CDS.2574, ERR1022355.contigs.RAST.CDS.2576, ERR1022355.contigs.RAST.CDS.2571, ERR1022355.contigs.RAST.CDS.2575, ERR1022355.contigs.RAST.CDS.2577, ERR1022355.contigs.RAST.CDS.2570